Glycine, serine, alanine, and threonine metabolism in Staphylococcus aureus M1407
Subsystem of AGORA2 Staphylococcus aureus M1407, a genome-scale metabolic model of Staphylococcus aureus M1407, version 2.01. It holds 22 reactions and 23 genes.

1. aspartate kinase, irreversible
   L-aspartate + ATP -> 4-Phospho-L-aspartate + ADP  (cytosol)
   Genes: 1303786.3.1903.peg or 1303786.3.1967.peg

2. aspartate-semialdehyde dehydrogenase, EC 1.2.1.11
   L-Aspartate 4-semialdehyde + NADP+ + phosphate <-> 4-Phospho-L-aspartate + H+ + NADPH  (cytosol)
   Genes: 1303786.3.1968_2.peg

3. choline dehydrogenase, EC 1.1.1.-, 1.1.1.1
   Choline + NAD+ -> betaine aldehyde + H+ + NADH  (cytosol)
   Genes: I895_RS06900

4. betaine-aldehyde dehydrogenase, EC 1.2.1.8
   betaine aldehyde + H2O + NAD+ -> glycine betaine + 2 H+ + NADH  (cytosol)
   Genes: I895_RS06905

5. betaine-aldehyde dehydrogenase, EC 1.2.1.8
   betaine aldehyde + H2O + NADP+ -> glycine betaine + 2 H+ + NADPH  (cytosol)
   Genes: I895_RS06905

6. glycerate dehydrogenase, EC 1.1.1.29
   H+ + 3-hydroxypyruvate + NADH <-> D-glycerate + NAD+  (cytosol)
   Genes: I895_RS05405 or I895_RS11495

7. Glycerate dehydrogenase (NADP), EC 1.1.1.79, 1.1.1.81
   H+ + 3-hydroxypyruvate + NADPH <-> D-glycerate + NADP+  (cytosol)
   Genes: I895_RS11495 or I895_RS05405

8. homoserine dehydrogenase (NADH), EC 1.1.1.3
   L-homoserine + NAD+ <-> L-Aspartate 4-semialdehyde + H+ + NADH  (cytosol)
   Genes: 1303786.3.1904.peg

9. homoserine dehydrogenase (NADPH), EC 1.1.1.3
   L-homoserine + NADP+ <-> L-Aspartate 4-semialdehyde + H+ + NADPH  (cytosol)
   Genes: 1303786.3.1904.peg

10. homoserine kinase, EC 2.7.1.39
   ATP + L-homoserine -> ADP + H+ + O-phosphonato-L-homoserine(2-)  (cytosol)
   Genes: 1303786.3.1906_6.peg

11. Threonine Synthase, EC 4.2.3.1
   H2O + O-phosphonato-L-homoserine(2-) -> phosphate + L-threonine  (cytosol)
   Genes: 1303786.3.1905.peg

12. Threonine aldolase
   L-threonine -> Acetaldehyde + Glycine  (cytosol)
   Genes: 1303786.3.1892.peg

13. glycine-cleavage complex, EC 1.4.4.2
   Glycine + H+ + Lipoylprotein -> S-Aminomethyldihydrolipoylprotein + CO2  (cytosol)
   Genes: I895_RS14825 or I895_RS14830

14. glycine cleavage complex, EC 2.1.2.10
   S-Aminomethyldihydrolipoylprotein + 5,6,7,8-Tetrahydrofolate -> Dihydrolipolprotein + 5,10-Methylenetetrahydrofolate + Ammonium  (cytosol)
   Genes: I895_RS14835 and I895_RS11270

15. glycine-cleavage complex, EC 1.8.1.4
   Dihydrolipolprotein + NAD+ -> H+ + Lipoylprotein + NADH  (cytosol)
   Genes: (I895_RS11270 and unknown gene) or (I895_RS14830 and I895_RS11270 and I895_RS14825)

16. Glycine Hydroxymethyltransferase, Reversible, EC 2.1.2.1
   L-serine + 5,6,7,8-Tetrahydrofolate <-> Glycine + H2O + 5,10-Methylenetetrahydrofolate  (cytosol)
   Genes: 1303786.3.87.peg

17. glycine C-acetyltransferase irreversible
   Acetyl-CoA + Glycine -> L-2-amino-3-oxobutanoic acid + CoA  (cytosol)
   Genes: 1303786.3.1201_4.peg

18. L-threonine dehydrogenase, EC 1.1.1.103
   NAD+ + L-threonine -> L-2-amino-3-oxobutanoic acid + H+ + NADH  (cytosol)
   Genes: 1303786.3.1204.peg

19. L-Threonine Deaminase, EC 4.3.1.19
   L-threonine -> 2-Oxobutanoate + Ammonium  (cytosol)
   Genes: 1303786.3.2010_2.peg or 1303786.3.35_3.peg

20. 3-Phospho-D-glycerateNAD+ 2-oxidoreductase, EC 1.1.1.95
   3-Phospho-D-glycerate + NAD+ <-> 3-phosphonatooxypyruvate(3-) + H+ + NADH  (cytosol)
   Genes: I895_RS15735

21. Phosphoserine Transaminase, EC 2.6.1.52
   3-phosphonatooxypyruvate(3-) + L-glutamate -> 2-Oxoglutarate + O-Phospho-L-serine  (cytosol)
   Genes: 1303786.3.2359_3.peg

22. Phosphoserine Phosphatase (L-Serine), EC 3.1.3.3
   H2O + O-Phospho-L-serine -> phosphate + L-serine  (cytosol)
   Genes: 1303786.3.2361_4.peg